AGORA2 Clostridium sp BNL1100: Tyrosine metabolism
Organism: Clostridium sp BNL1100
3 reactions and 6 genes.

1. prephenate dehydrogenase (PPND), EC 1.3.1.12
   NAD+ + Prephenate -> 3-(4-hydroxyphenyl)pyruvate + CO2 + NADH  (cytosol)
   Genes: CLO1100_RS17525

2. Tyrosine Transaminase (TYRTA), EC 2.6.1.1, 2.6.1.5, 2.6.1.57, 2.6.1.9
   2-Oxoglutarate + L-tyrosine <-> 3-(4-hydroxyphenyl)pyruvate + L-glutamate  (cytosol)
   Genes: (CLO1100_RS19520 or CLO1100_RS10690 or CLO1100_RS12765 or CLO1100_RS11155) or (CLO1100_RS02015 and unknown gene)

3. PrephenateNADP+ oxidoreductase(decarboxylating) (PPND2), EC 1.3.1.13
   NADP+ + Prephenate -> 3-(4-hydroxyphenyl)pyruvate + CO2 + NADPH  (cytosol)
   Genes: CLO1100_RS17525